KBase model GCF_001729485.1: Thiamine metabolism
Organism: Streptomyces lydicus
6 reactions and 7 genes.
The model file names no subsystems; reactions are grouped by the subsystem or pathway that their identifiers have in BiGG, VMH, KEGG or MetaCyc, so a group may be only a fragment of its pathway.

- ATP + Toxopyrimidine <=> ADP + H+ + 4-Amino-5-phosphomethyl-2-methylpyrimidine in the cytosol. ATP:4-amino-5-hydroxymethyl-2-methylpyrimidine 5-phosphotransferase (EC 2.7.1.49), encoded by SL103_RS28025.
- ATP + H+ + 4-Amino-5-phosphomethyl-2-methylpyrimidine <=> ADP + 4-Amino-2-methyl-5-diphosphomethylpyrimidine in the cytosol. ATP:4-amino-2-methyl-5-phosphomethylpyrimidine phosphotransferase (EC 2.7.4.7), encoded by SL103_RS28025.
- 4-Methyl-5--2-phosphoethyl-thiazole + 4-Amino-2-methyl-5-diphosphomethylpyrimidine <=> PPi + Thiamine phosphate in the cytosol. 2-methyl-4-amino-5-hydroxymethylpyrimidine-diphosphate:4-methyl-5-(2-phosphoethyl)-thiazole 2-methyl-4-aminopyridine-5-methenyltransferase (EC 2.5.1.3), encoded by SL103_RS08740.
- ATP + H+ + Thiamine phosphate <=> ADP + TPP in the cytosol. ATP:thiamin-phosphate phosphotransferase (EC 2.7.4.16), encoded by SL103_RS34310 and SL103_RS28030.
- Glycine => 3 H+ + Iminoglycine in the cytosol. glycine oxidase (EC 1.4.3.19), encoded by SL103_RS08725.
- Pyruvate + H+ + Glyceraldehyde3-phosphate => CO2 + 1-deoxy-D-xylulose5-phosphate in the cytosol. 1-Deoxy-D-xylulose-5-phosphate pyruvate-lyase (carboxylating) (EC 2.2.1.7), encoded by SL103_RS23595 and SL103_RS26190.